MetaCyc:4-aminobutanoate degradation I in an organism or community that the file does not name
Subsystem of Model Exported from COBRA Toolbox (emilpaulitz/PCM), a genome-scale metabolic model of an organism or community that the file does not name. It holds 3 reactions.

1. succinate-semialdehyde:NAD+ oxidoreductase (R00713), EC 1.2.1.16, 1.2.1.24
   H2O, water + Succinate semialdehyde + NAD+ + 0.447825 prot_standard => NADH + Succinate + H+, proton  (chloroplast)
   Rhea 13217, 13218; KEGG R00713; MetaNetX MNXR104540
   Note: Evidence and GPR from Uniprot or BRENDA

2. 4-aminobutanoate:2-oxoglutarate aminotransferase (R01648), EC 2.6.1.19
   alpha-Ketoglutarate, 2-Oxoglutarate + H+, proton + 4-Aminobutanoate + 0.447825 prot_standard => Glutamate + Succinate semialdehyde  (chloroplast)
   Rhea 23352, 23353; KEGG R01648; MetaNetX MNXR95186
   Note: Evidence and GPR from Uniprot or BRENDA

3. 4-aminobutanoate:2-oxoglutarate aminotransferase (reversible) (R01648_REV), EC 2.6.1.19
   Glutamate + Succinate semialdehyde + 0.447825 prot_standard => alpha-Ketoglutarate, 2-Oxoglutarate + H+, proton + 4-Aminobutanoate  (chloroplast)
   Rhea 23352, 23353; KEGG R01648; MetaNetX MNXR95186
   Note: Evidence and GPR from Uniprot or BRENDA